Starch and sucrose metabolism in Bacillus cereus 03BB108
Subsystem of AGORA2 Bacillus cereus 03BB108, a genome-scale metabolic model of Bacillus cereus 03BB108, version 2.01. It holds 23 reactions and 18 genes.

reaction | equation | compartment | EC | gene rule | PMID
Alpha-Amylase, Extracellular (Strch1 -> Strch2) | 8 H2O + starch, structure 1 (1,6-{7[1,4-Glc], 4[1,4-Glc]}) → 8 D-glucose + starch, structure 2 (1,6-{2[1,4-Glc], [1,4-Glc]}) | extracellular space | - | - | -
Oligo-1, 6-Glucosidase (Strch2 ->Strch3), Extracellular | H2O + starch, structure 2 (1,6-{2[1,4-Glc], [1,4-Glc]}) → D-glucose + Maltose | extracellular space | - | - | -
Alpha-Amylase, Extracellular (Glygn2 -> Glygn4) | glycogen, structure 2 (glycogenin-1,6-{7[1,4-Glc], 4[1,4-Glc]}) + 8 H2O → 8 D-glucose + glycogen, structure 4 (glycogenin-1,6-{2[1,4-Glc], [1,4-Glc]}) | extracellular space | - | - | -
Oligo-1, 6-Glucosidase (Glygn4 -> Glygn5), Extracellular | glycogen, structure 4 (glycogenin-1,6-{2[1,4-Glc], [1,4-Glc]}) + H2O → D-glucose + glycogen, structure 5 (glycogenin-2[1,4-Glc]) | extracellular space | - | - | -
Glucoamylase, Extracellular (Glygn5 -> Malt) | glycogen, structure 5 (glycogenin-2[1,4-Glc]) + H2O → Tyr-194 of apo-glycogenin protein (primer for glycogen synthesis) + Maltose | extracellular space | - | - | -
1,4-beta-D-Glucan glucohydrolase | cellobiose + H2O → 2 D-glucose | cytosol | 3.2.1.21 | AK40_RS00725 | -
D Glucose 1 phosphate D glucose 1 phosphate 6 phosphotransferase | 2 D-Glucose 1-phosphate + H+ ⇌ Alpha-D-Glucose 1,6-bisphosphate + D-glucose | cytosol | - | WP_001227475.1 | -
beta-glucosidase (methyl-alpha-D-glucoside) | H2O + alpha-Methyl-D-glucoside ⇌ D-glucose + methanol | cytosol | 3.2.1.21 | AK40_RS00725 | -
beta-glucosidase | H2O + beta-Methylglucoside ⇌ D-glucose + methanol | cytosol | 3.2.1.21 | AK40_RS00725 | -
Sucrose:sucrose 1F-beta-D-fructosyltransferase | 2 Sucrose ⇌ 1F-beta-D-Fructosylsucrose + D-glucose | cytosol | - | AK40_RS20425 or WP_000222894.1 or WP_000658369.1 or AK40_RS27670 | -
Maltodextrin glucosidase (dextrin) | Dextrin + 5 H2O → 6 D-glucose | cytosol | 3.2.1.20 | AK40_RS16880 or WP_001995070.1 | -
glycogen synthase (ADPGlc) | ADP alpha-D-glucoside(2-) → ADP + Glycogen + H+ | cytosol | 2.4.1.21 | AK40_RS21340 | -
glycogen phosphorylase | Glycogen + phosphate → D-Glucose 1-phosphate | cytosol | - | WP_000494083.1 or AK40_RS21335 | -
3 phospho D glyceroyl phosphate alpha D glucose 1 phosphate 6 phosphotransferase | 3-Phospho-D-glyceroyl phosphate + D-Glucose 1-phosphate → 3-Phospho-D-glycerate + Alpha-D-Glucose 1,6-bisphosphate | cytosol | - | AK40_RS19900 | -
Isomaltose 6-alpha-D-glucanohydrolase | H2O + Isomaltose, Brachiose → 2 D-glucose | cytosol | 3.2.1.10 | WP_001995070.1 or AK40_RS16880 | -
Maltodextrin glucosidase (maltoheptaose) | H2O + maltoheptaose → D-glucose + Maltohexaose | cytosol | 3.2.1.1 | AK40_RS16880 or WP_001995070.1 | -
Maltodextrin glucosidase (maltohexaose) | H2O + Maltohexaose → D-glucose + maltopentaose | cytosol | 3.2.1.1 | AK40_RS16880 or WP_001995070.1 | -
Maltodextrin glucosidase (maltopentaose) | H2O + maltopentaose → D-glucose + Maltotetraose | cytosol | 3.2.1.1 | AK40_RS16880 or WP_001995070.1 | -
Maltodextrin glucosidase (maltotetraose) | H2O + Maltotetraose → D-glucose + maltotriose | cytosol | 3.2.1.1 | WP_001995070.1 or AK40_RS16880 | -
Maltodextrin Glucosidase (Maltotriose) | H2O + maltotriose → D-glucose + Maltose | cytosol | 3.2.1.20 | AK40_RS16880 or WP_001995070.1 | -
Alpha-Glucosidase | H2O + Maltose → 2 D-glucose | cytosol | 3.2.1.20 | (AK40_RS16880 or WP_001995070.1) or (AK40_RS26750 or WP_001044735.1) | -
maltose O-acetyltransferase | Acetyl-CoA + Maltose ⇌ Acetyl-maltose + CoA | cytosol | 2.3.1.79 | (AK40_RS13660 or WP_000845616.1) or AK40_RS09640 | -
trehalose-6-phosphate hydrolase | H2O + alpha,alpha-Trehalose 6-phosphate → D-Glucose 6-phosphate + D-glucose | cytosol | 3.2.1.93 | AK40_RS27830 | -